One carbon pool by folate in Paucilactobacillus vaccinostercus DSM 20634
Subsystem of Lactobacillus vaccinostercus DSM 20634 (Tjmoutinho/Lactobacillus), a genome-scale metabolic model of Paucilactobacillus vaccinostercus DSM 20634. It holds 11 reactions and 7 genes.
The model file names no subsystems; reactions are grouped by the subsystem or pathway that their identifiers have in BiGG, VMH, KEGG or MetaCyc, so a group may be only a fragment of its pathway.

- NADP + 5-Methyltetrahydrofolate <-> NADPH + H+ + 5-10-Methylenetetrahydrofolate in the cytosol. 5-methyltetrahydrofolate:NADP+ oxidoreductase (EC 1.5.1.20), encoded by 1423813_._3_._peg_._363.
- NADP + 5-10-Methylenetetrahydrofolate <-> NADPH + 5-10-Methenyltetrahydrofolate in the cytosol. 5,10-methylenetetrahydrofolate:NADP+ oxidoreductase (EC 1.5.1.5), encoded by 1423813_._3_._peg_._2259 and 1423813_._3_._peg_._2259.
- H2O + 5-10-Methenyltetrahydrofolate <-> H+ + 10-Formyltetrahydrofolate in the cytosol. 5,10-Methenyltetrahydrofolate 5-hydrolase(decyclizing) (EC 3.5.4.9), encoded by 1423813_._3_._peg_._320 or (1423813_._3_._peg_._2259 and 1423813_._3_._peg_._2259).
- ATP + Formate + Tetrahydrofolate <-> ADP + Phosphate + 10-Formyltetrahydrofolate in the cytosol. Formate:tetrahydrofolate ligase (ADP-forming) (EC 6.3.4.3), encoded by 1423813_._3_._peg_._320.
- 2 H+ + Tetrahydrofolate + N-Formyl-GAR <-> H2O + 5-10-Methenyltetrahydrofolate + GAR in the cytosol. rxn03005 (EC 2.1.2.2), encoded by 1423813_._3_._peg_._1760.
- H2O + 5-10-Methenyltetrahydrofolate <-> H+ + 5-Formyltetrahydrofolate in the cytosol. S-Aminomethyldihydrolipoylprotein:(6S)-tetrahydrofolate aminomethyltransferase (ammonia-forming) (EC 2.1.2.10), encoded by 1423813_._3_._peg_._1760.
- L-Glutamate + 5-Formyltetrahydrofolate <-> H+ + Tetrahydrofolate + N-Formyl-L-glutamate in the cytosol. 5-Formyltetrahydrofolate:L-glutamate N-formiminotransferase (EC 2.1.2.5), encoded by 1423813_._3_._peg_._2247.
- NADP + Tetrahydrofolate <-> NADPH + H+ + Dihydrofolate in the cytosol. 5,6,7,8-Tetrahydrofolate:NADP+ oxidoreductase (EC 1.5.1.3), encoded by 1423813_._3_._peg_._2135.
- NADP + Dihydrofolate <-> NADPH + H+ + Folate in the cytosol. Dihydrofolate:NADP+ oxidoreductase (EC 1.5.1.3), encoded by 1423813_._3_._peg_._2135.
- ATP + 5-Formyltetrahydrofolate -> ADP + Phosphate + 5-10-Methenyltetrahydrofolate in the cytosol. 5-Formyltetrahydrofolate cyclo-ligase (ADP-forming) (EC 6.3.3.2), encoded by 1423813_._3_._peg_._2361.
- NAD + 5-Methyltetrahydrofolate <-> NADH + H+ + 5-10-Methylenetetrahydrofolate in the cytosol. 5-methyltetrahydrofolate:NAD+ oxidoreductase (EC 1.5.1.20), encoded by 1423813_._3_._peg_._363.

Genes: 1423813_._3_._peg_._363, 1423813_._3_._peg_._2259, 1423813_._3_._peg_._2247, 1423813_._3_._peg_._320, 1423813_._3_._peg_._2361, 1423813_._3_._peg_._1760, 1423813_._3_._peg_._2135